One subsystem of Pseudomonas putida GB-1 SEED model (ModelSEED/ProjectNotebooks), a genome-scale metabolic model of Pseudomonas putida: 8 reactions and 5 genes.

1. GTP 7,8-8,9-dihydrolase, EC 3.5.4.16
   H2O + GTP → Formamidopyrimidine nucleoside triphosphate  (cytosol)
   Genes: (peg.1392) or (peg.5377)

2. Formamidopyrimidine nucleoside triphosphate 7,8-8,9-dihydrolase, EC 3.5.4.16
   H2O + Formamidopyrimidine nucleoside triphosphate ⇌ Formate + H+ + 2,5-Diaminopyrimidine nucleoside triphosphate  (cytosol)
   Genes: (peg.1392) or (peg.5377)

3. GTP 7,8-8,9-dihydrolase, EC 3.5.4.16
   2,5-Diaminopyrimidine nucleoside triphosphate ⇌ 2,5-Diamino-6-(5'-triphosphoryl-3',4'-trihydroxy-2'-oxopentyl)- amino-4-oxopyrimidine  (cytosol)
   Genes: (peg.1392) or (peg.5377)

4. 2-Amino-4-hydroxy-6-(erythro-1,2,3-trihydroxypropyl), EC 3.5.4.16
   2,5-Diamino-6-(5'-triphosphoryl-3',4'-trihydroxy-2'-oxopentyl)- amino-4-oxopyrimidine → H2O + 7,8-Dihydroneopterin 3'-triphosphate  (cytosol)
   Genes: (peg.1392) or (peg.5377)

5. NADH:6,7-dihydropteridine oxidoreductase, EC 1.5.1.34
   NADH + H+ + Dihydrobiopterin ⇌ NAD + Tetrahydrobiopterin  (cytosol)
   Genes: peg.2062

6. NADPH:6,7-dihydropteridine oxidoreductase, EC 1.5.1.34
   NADPH + H+ + Dihydrobiopterin ⇌ NADP + Tetrahydrobiopterin  (cytosol)
   Genes: peg.2062

7. L-phenylalanine,tetrahydrobiopterin:oxygen, EC 1.14.16.1
   O2 + L-Phenylalanine + Tetrahydrobiopterin → L-Tyrosine + 4a-Hydroxytetrahydrobiopterin  (cytosol)
   Genes: peg.3969

8. 4a-hydroxytetrahydrobiopterin hydro-lyase, EC 4.2.1.96
   4a-Hydroxytetrahydrobiopterin ⇌ H2O + Dihydrobiopterin  (cytosol)
   Genes: peg.3970

Genes: peg.1392, peg.5377, peg.2062, peg.3970, peg.3969

Subsystem: Pterin biosynthesis